One subsystem of GCA_003086385 (mjrimon/Sulfolobus-panGEM), a genome-scale metabolic model of an organism or community that the file does not name: 22 reactions and 2 genes.
The model file names no subsystems; reactions are grouped by the subsystem or pathway that their identifiers have in BiGG, VMH, KEGG or MetaCyc, so a group may be only a fragment of its pathway.

1. (S)-3-Hydroxybutanoyl-CoA:NAD+ oxidoreductase, EC 1.1.1.35
   NAD + (S)-3-Hydroxybutyryl-CoA <-> H+ + NADH + Acetoacetyl-CoA  (cytosol)
   Genes: gp_WP_011278437_1

2. (S)-3-Hydroxybutanoyl-CoA hydro-lyase, EC 4.2.1.55
   (S)-3-Hydroxybutyryl-CoA <-> H2O + Crotonyl-CoA  (cytosol)
   Genes: gp_WP_011278446_1

3. (3R)-3-Hydroxybutanoyl-CoA hydro-lyase, EC 4.2.1.55
   (R)-3-Hydroxybutanoyl-CoA <-> H2O + Crotonyl-CoA  (cytosol)
   Genes: gp_WP_011278446_1

4. rxn03874, EC 4.2.1.55
   H+ + H2O + Crotonyl-CoA <-> 3-Hydroxybutanoyl-CoA  (cytosol)
   Genes: gp_WP_011278446_1

5. (S)-3-Hydroxyhexadecanoyl-CoA:NAD+ oxidoreductase, EC 1.1.1.35
   NAD + (S)-3-Hydroxyhexadecanoyl-CoA <-> H+ + NADH + 3-Oxopalmitoyl-CoA  (cytosol)
   Genes: gp_WP_011278437_1

6. (S)-3-Hydroxydodecanoyl-CoA:NAD+ oxidoreductase, EC 1.1.1.35
   NAD + (S)-3-Hydroxydodecanoyl-CoA <-> H+ + NADH + 3-Oxododecanoyl-CoA  (cytosol)
   Genes: gp_WP_011278437_1

7. (S)-Hydroxydecanoyl-CoA:NAD+ oxidoreductase, EC 1.1.1.35
   NAD + (S)-Hydroxydecanoyl-CoA <-> H+ + NADH + 3-Oxodecanoyl-CoA  (cytosol)
   Genes: gp_WP_011278437_1

8. (S)-Hydroxyoctanoyl-CoA:NAD+ oxidoreductase, EC 1.1.1.35
   NAD + (S)-Hydroxyoctanoyl-CoA <-> H+ + NADH + 3-Oxooctanoyl-CoA  (cytosol)
   Genes: gp_WP_011278437_1

9. (S)-Hydroxyhexanoyl-CoA:NAD+ oxidoreductase, EC 1.1.1.35
   NAD + (S)-Hydroxyhexanoyl-CoA <-> H+ + NADH + 3-Oxohexanoyl-CoA  (cytosol)
   Genes: gp_WP_011278437_1

10. 3alpha,7alpha,24-trihydroxy-5beta-cholestanoyl-CoA:NAD+ oxidoreductase, EC 1.1.1.35
   NAD + 3alpha,7alpha,24-Trihydroxy-5beta-cholestanoyl-CoA <-> H+ + NADH + 3alpha,7alpha-Dihydroxy-5beta-24-oxocholestanoyl-CoA  (cytosol)
   Genes: gp_WP_011278437_1

11. 3alpha,7alpha,12alpha,24-tetrahydroxy-5beta-cholestanoyl-CoA:NAD+ oxidoreductase, EC 1.1.1.35
   NAD + 3alpha,7alpha,12alpha,24-Tetrahydroxy-5beta-cholestanoyl-CoA <-> H+ + NADH + 3alpha,7alpha,12alpha-Trihydroxy-5beta-24-oxocholestanoyl-CoA  (cytosol)
   Genes: gp_WP_011278437_1

12. 3alpha,7alpha,12alpha,24-tetrahydroxy-5beta-cholestanoyl-CoA:NAD+ oxidoreductase, EC 1.1.1.35
   NAD + (24R,25R)-3alpha,7alpha,12alpha,24-Tetrahydroxy-5beta-cholestan-26- oyl-CoA <-> H+ + NADH + 3alpha,7alpha,12alpha-Trihydroxy-5beta-24-oxocholestanoyl-CoA  (cytosol)
   Genes: gp_WP_011278437_1

13. (3S)-3-Hydroxyacyl-CoA:NAD+ oxidoreductase, EC 1.1.1.35
   NAD + (Hydroxymethylphenyl)succinyl-CoA <-> H+ + NADH + Benzoylsuccinyl-CoA  (cytosol)
   Genes: gp_WP_011278437_1

14. (S)-3-hydroxyacyl-CoA:NAD+ oxidoreductase, EC 1.1.1.35
   H+ + NADH + 3-Oxoadipyl-CoA -> NAD + (3S)-3-Hydroxyadipyl-CoA  (cytosol)
   Genes: gp_WP_011278437_1

15. (3S)-3-Hydroxyacyl-CoA:NAD+ oxidoreductase, EC 1.1.1.35
   NAD + (S)-3-Hydroxyacyl-CoA <-> H+ + NADH + 3-Oxoacyl-CoA  (cytosol)
   Genes: gp_WP_011278437_1

16. (S)-3-Hydroxytetradecanoyl-CoA:NAD+ oxidoreductase, EC 1.1.1.35
   H+ + NADH + 3-Oxotetradecanoyl-CoA -> NAD + (S)-3-Hydroxytetradecanoyl-CoA  (cytosol)
   Genes: gp_WP_011278437_1

17. rxn07680, EC 1.1.1.35
   NAD + 3-Hydroxy-OPC8-CoA <-> H+ + NADH + 3-Oxo-OPC8-CoA  (cytosol)
   Genes: gp_WP_011278437_1

18. rxn07684, EC 1.1.1.35
   NAD + 3-Hydroxy-OPC6-CoA <-> H+ + NADH + 3-Oxo-OPC6-CoA  (cytosol)
   Genes: gp_WP_011278437_1

19. rxn07688, EC 1.1.1.35
   NAD + 3-Hydroxy-OPC4-CoA <-> H+ + NADH + 3-Oxo-OPC4-CoA  (cytosol)
   Genes: gp_WP_011278437_1

20. 3-hydroxy-5-methylhex-4-enoyl-CoA:NAD+ oxidoreductase, EC 1.1.1.35
   NAD + 3-Hydroxy-5-methylhex-4-enoyl-CoA <-> H+ + NADH + 5-Methyl-3-oxo-4-hexenoyl-CoA  (cytosol)
   Genes: gp_WP_011278437_1

21. 3-hydroxyacyl-CoA dehydrogenase (3-oxooctadecanoyl-CoA), EC 1.1.1.35
   NAD + (S)-3-Hydroxyoctadecanoyl-CoA -> H+ + NADH + 3-Oxostearoyl-CoA  (cytosol)
   Genes: gp_WP_011278437_1

22. 3-Hydroxy-2-methylpropanoate:NAD+ oxidoreductase, EC 1.1.1.35
   NAD + (2R)-3-hydroxy-2-methylpropanoate <-> H+ + NADH + (2S)-2-methyl-3-oxopropanoate  (cytosol)
   Genes: gp_WP_011278437_1

Genes: gp_WP_011278437_1, gp_WP_011278446_1

Subsystem: pyruvate fermentation to butanol I